A KEGG organism pathway
Organism: Mucilaginibacter gotjawali (Prokaryotes > Bacteria > Bacteroidota > Mucilaginibacter) (part 2 of 2)
Genes are placed on KEGG's reference pathway by orthology. The organism may not use every step.

Further reactions
- Malonyl-CoA <=> Dodecanoyl-[acyl-carrier protein]. Malonyl-CoA + Acetyl-CoA <=> Dodecanoyl-[acyl-carrier protein] (R11671). Catalysed by 3-oxoacyl-[acyl-carrier protein] reductase: gdhI (MgSA37_00659), fabG_1 (MgSA37_01651), fabG_2 (MgSA37_02476), fabG_5 (MgSA37_03132), fabG_7 (MgSA37_03963), fabG_8 (MgSA37_04104); enoyl-[acyl-carrier protein] reductase I: fabI_1 (MgSA37_03136), fabI_2 (MgSA37_04287); [acyl-carrier-protein] S-malonyltransferase: fabD.
- L-Aspartate <=> Oxaloacetate. L-Aspartate + 2-Oxoglutarate <=> Oxaloacetate + L-Glutamate (R00355, EC 2.6.1.1). Catalysed by aspartate aminotransferase: aspC, MgSA37_02620.
- Oxaloacetate <=> Phosphoenolpyruvate. ATP + Oxaloacetate <=> ADP + Phosphoenolpyruvate + CO2 (R00341, EC 4.1.1.49). Catalysed by phosphoenolpyruvate carboxykinase (ATP): pckA (MgSA37_04405).
- Pyruvate <=> Phosphoenolpyruvate. ATP + Pyruvate + H2O <=> AMP + Phosphoenolpyruvate + Orthophosphate (R00199, EC 2.7.9.2). Catalysed by pyruvate, water dikinase: ppsA (MgSA37_03237).
- Pyruvate <=> Phosphoenolpyruvate. ATP + Pyruvate <=> ADP + Phosphoenolpyruvate (R00200, EC 2.7.1.40). Catalysed by pyruvate kinase: pyk_1 (MgSA37_01739).
- Pyruvate <=> Acetyl-CoA. Pyruvate + CoA + NAD+ <=> Acetyl-CoA + CO2 + NADH + H+ (R00209, EC 1.2.1.104). Catalysed by pyruvate dehydrogenase E1 component subunit beta: bfmBAB_2 (MgSA37_00448); dihydrolipoyl dehydrogenase: lpd.
- Pyruvate <=> Acetyl-CoA. 2 Reduced ferredoxin + Acetyl-CoA + CO2 + 2 H+ <=> 2 Oxidized ferredoxin + Pyruvate + CoA (R01196, EC 1.2.7.11). Catalysed by 2-oxoglutarate/2-oxoacid ferredoxin oxidoreductase subunit alpha: korA (MgSA37_01367); 2-oxoglutarate/2-oxoacid ferredoxin oxidoreductase subunit beta: korB (MgSA37_01368).
- 4-Coumarate <=> 4-Hydroxystyrene. 4-Coumarate <=> 4-Hydroxystyrene + CO2 (R02952, EC 4.1.1.102). Catalysed by flavin prenyltransferase: MgSA37_02716.
- Sinapyl alcohol <=> Syringyl lignin (R03919, EC 1.11.1.21). Catalysed by catalase-peroxidase: katG (MgSA37_00516).
- 3,4-Dihydroxy-L-phenylalanine <=> Dopamine. 3,4-Dihydroxy-L-phenylalanine <=> Dopamine + CO2 (R02080, EC 4.1.1.28). Catalysed by aromatic-L-amino-acid/L-tryptophan decarboxylase: ddc.
- L-Tyrosine <=> 3-(4-Hydroxyphenyl)pyruvate. L-Tyrosine + 2-Oxoglutarate <=> 3-(4-Hydroxyphenyl)pyruvate + L-Glutamate (R00734, EC 2.6.1.1, 2.6.1.9). Catalysed by aspartate aminotransferase: aspC, MgSA37_02620; histidinol-phosphate aminotransferase: hisC.
- L-Tyrosine <=> Tyramine. L-Tyrosine <=> Tyramine + CO2 (R00736, EC 4.1.1.28). Catalysed by aromatic-L-amino-acid/L-tryptophan decarboxylase: ddc.
- Coniferyl alcohol <=> Guaiacyl lignin (R02596, EC 1.11.1.21). Catalysed by catalase-peroxidase: katG.
- 4-Coumaryl alcohol <=> p-Hydroxyphenyl lignin (R04007, EC 1.11.1.21). Catalysed by catalase-peroxidase: katG.
- Dimethylallyl diphosphate <=> tRNA containing 6-isopentenyladenosine. Dimethylallyl diphosphate + tRNA adenine <=> Diphosphate + tRNA containing 6-isopentenyladenosine (R01122, EC 2.5.1.75). Catalysed by tRNA dimethylallyltransferase: miaA (MgSA37_03548).
- Dimethylallyl diphosphate <=> 1-Hydroxy-2-methyl-2-butenyl 4-diphosphate. Dimethylallyl diphosphate + 2 Oxidized ferredoxin + H2O <=> 1-Hydroxy-2-methyl-2-butenyl 4-diphosphate + 2 Reduced ferredoxin + 2 H+ (R08210, EC 1.17.7.4). Catalysed by 4-hydroxy-3-methylbut-2-en-1-yl diphosphate reductase: ispH.
- Chorismate <=> 3-[(1-Carboxyvinyl)oxy]benzoate. Chorismate <=> 3-[(1-Carboxyvinyl)oxy]benzoate + H2O (R10666, EC 4.2.1.151). Catalysed by chorismate dehydratase: mqnA (MgSA37_02946).
- 3-[(1-Carboxyvinyl)oxy]benzoate <=> 6-Amino-6-deoxyfutalosine. S-Adenosyl-L-methionine + 3-[(1-Carboxyvinyl)oxy]benzoate + H2O <=> 6-Amino-6-deoxyfutalosine + L-Methionine + HCO3- (R10667, EC 2.5.1.120). Catalysed by aminodeoxyfutalosine synthase: mqnE_2 (MgSA37_02948).
- Dehypoxanthine futalosine <=> Cyclic dehypoxanthine futalosine. Dehypoxanthine futalosine + S-Adenosyl-L-methionine <=> Cyclic dehypoxanthine futalosine + 5'-Deoxyadenosine + L-Methionine (R08588, EC 1.21.98.1). Catalysed by cyclic dehypoxanthinyl futalosine synthase: mqnE_1 (MgSA37_02114).
- Cyclic dehypoxanthine futalosine <=> 1,4-Dihydroxy-6-naphthoate. Cyclic dehypoxanthine futalosine <=> 1,4-Dihydroxy-6-naphthoate + Glycerone (R08589, EC 4.1.99.29). Catalysed by 5,8-dihydroxy-2-naphthoate synthase: mqnD (MgSA37_00267).
- Menaquinone <=> Menaquinol. Menaquinone + H+ + NADH <=> Menaquinol + NAD+ (R02964, EC 1.6.5.2). Catalysed by NAD(P)H dehydrogenase (quinone): MgSA37_02557.
- 6-Amino-6-deoxyfutalosine <=> Futalosine. 6-Amino-6-deoxyfutalosine + H2O <=> Futalosine + Ammonia (R10695, EC 3.5.4.40). Catalysed by aminodeoxyfutalosine deaminase: MgSA37_04342.
- Phylloquinol <=> Phylloquinone. Phylloquinone + NADH + H+ <=> Phylloquinol + NAD+ (R03816, EC 1.6.5.2). Catalysed by NAD(P)H dehydrogenase (quinone): MgSA37_02557.
- L-Valine <=> 3-Methyl-2-oxobutanoic acid. L-Valine + H2O + NAD+ <=> 3-Methyl-2-oxobutanoic acid + Ammonia + NADH + H+ (R01434, EC 1.4.1.9). Catalysed by leucine dehydrogenase: ldh (MgSA37_03474).
- L-Isoleucine <=> (S)-3-Methyl-2-oxopentanoic acid. L-Isoleucine + NAD+ + H2O <=> (S)-3-Methyl-2-oxopentanoic acid + Ammonia + NADH + H+ (R02196, EC 1.4.1.9). Catalysed by leucine dehydrogenase: ldh.
- 2-Oxoglutarate <=> Succinyl-CoA. 2 Reduced ferredoxin + Succinyl-CoA + CO2 + 2 H+ <=> 2 Oxidized ferredoxin + 2-Oxoglutarate + CoA (R01197, EC 1.2.7.11, 1.2.7.3). Catalysed by 2-oxoglutarate/2-oxoacid ferredoxin oxidoreductase subunit alpha: korA; 2-oxoglutarate/2-oxoacid ferredoxin oxidoreductase subunit beta: korB.
- 2-Oxoglutarate <=> Succinyl-CoA. 2-Oxoglutarate + CoA + NAD+ <=> Succinyl-CoA + CO2 + NADH + H+ (R08549, EC 1.2.1.105). Catalysed by dihydrolipoyl dehydrogenase: lpd; 2-oxoglutarate dehydrogenase E2 component (dihydrolipoamide succinyltransferase): aceF (MgSA37_02985).
- L-Glutamate <=> 2-Oxoglutarate. 2 L-Glutamate + NADP+ <=> L-Glutamine + 2-Oxoglutarate + NADPH + H+ (R00114, EC 1.4.1.13). Catalysed by glutamate synthase (NADPH) large chain: gltB_2 (MgSA37_01841); glutamate synthase (NADPH) small chain: gltB_1 (MgSA37_01840).
- L-Glutamate <=> L-Glutamyl 5-phosphate. ATP + L-Glutamate <=> ADP + L-Glutamyl 5-phosphate (R00239, EC 2.7.2.11). Catalysed by glutamate 5-kinase: proB (MgSA37_02775).
- N-Acetyl-L-glutamate <=> N-Acetyl-L-glutamate 5-phosphate. ATP + N-Acetyl-L-glutamate <=> ADP + N-Acetyl-L-glutamate 5-phosphate (R02649, EC 2.7.2.8). Catalysed by acetylglutamate kinase: argB (MgSA37_02908).
- Heme O <=> Heme A. Heme O + H2O + 2 Acceptor <=> Heme A + 2 Reduced acceptor (R07412, EC 1.17.99.9). Catalysed by heme a synthase: ctaA_1 (MgSA37_01425).
- 3-Phospho-D-glycerate <=> 3-Phosphonooxypyruvate. 3-Phospho-D-glycerate + NAD+ <=> 3-Phosphonooxypyruvate + NADH + H+ (R01513, EC 1.1.1.95). Catalysed by D-3-phosphoglycerate dehydrogenase / 2-oxoglutarate reductase: serA_1 (MgSA37_00392), serA_2 (MgSA37_03005).
- L-Serine <=> Pyruvate. L-Serine <=> Pyruvate + Ammonia (R00220, EC 4.3.1.17, 4.3.1.19). Catalysed by L-serine dehydratase: sdaA (MgSA37_04306); threonine dehydratase: tdcB (MgSA37_00432).
- O-Phospho-L-serine <=> 3-Phosphonooxypyruvate. O-Phospho-L-serine + 2-Oxoglutarate <=> 3-Phosphonooxypyruvate + L-Glutamate (R04173, EC 2.6.1.52). Catalysed by phosphoserine aminotransferase: serC_1 (MgSA37_02253), serC_2 (MgSA37_03006).
- L-Serine <=> L-Cysteine. L-Serine + Hydrogen sulfide <=> L-Cysteine + H2O (R00891, EC 4.2.1.22). Catalysed by cystathionine beta-synthase: cbs (MgSA37_03351).
- L-Serine <=> L-Cystathionine. L-Serine + L-Homocysteine <=> L-Cystathionine + H2O (R01290, EC 4.2.1.22). Catalysed by cystathionine beta-synthase: cbs.
- L-Cystathionine <=> L-Cysteine. L-Cystathionine + H2O <=> L-Cysteine + Ammonia + 2-Oxobutanoate (R01001, EC 4.4.1.1). Catalysed by cystathionine gamma-lyase: metC_1 (MgSA37_02896).
- L-Homocysteine <=> L-Methionine. 5-Methyltetrahydrofolate + L-Homocysteine <=> Tetrahydrofolate + L-Methionine (R00946, EC 2.1.1.13). Catalysed by 5-methyltetrahydrofolate--homocysteine methyltransferase: metH (MgSA37_03777).
- 2-(2'-Methylthio)ethylmalic acid <=> 3-(2'-Methylthio)ethylmalic acid (R08620, EC 4.2.1.170). Catalysed by 3-isopropylmalate/(R)-2-methylmalate dehydratase large subunit: leuC_1, leuC_2.
- 2-Oxo-5-methylthiopentanoic acid <=> Homomethionine. 2-Oxo-5-methylthiopentanoic acid + L-Amino acid <=> Homomethionine + 2-Oxo acid (R08622, EC 2.6.1.-). Catalysed by branched-chain amino acid aminotransferase: ilvK, pabC.
- D-Glycerate <=> 2-Phospho-D-glycerate. D-Glycerate + ATP <=> 2-Phospho-D-glycerate + ADP (R08572, EC 2.7.1.165). Catalysed by glycerate 2-kinase: glxK (MgSA37_02171).
- 2-Phospho-D-glycerate <=> Phosphoenolpyruvate. 2-Phospho-D-glycerate <=> Phosphoenolpyruvate + H2O (R00658, EC 4.2.1.11). Catalysed by enolase 1/2/3: eno (MgSA37_04086).
- 2-Phospho-D-glycerate <=> 3-Phospho-D-glycerate (R01518, EC 5.4.2.11, 5.4.2.12). Catalysed by 2,3-bisphosphoglycerate-dependent phosphoglycerate mutase: gpmA (MgSA37_02924); 2,3-bisphosphoglycerate-independent phosphoglycerate mutase: gpmI (MgSA37_01332).
- Ammonia <=> L-Glutamine. L-Glutamine + H2O <=> L-Glutamate + Ammonia (R00256, EC 3.5.1.2, 6.3.5.5). Catalysed by carbamoyl-phosphate synthase small subunit: carA; phosphoribosylformylglycinamidine synthase subunit PurQ / glutaminase: purQ (MgSA37_04366).
- L-Proline <=> (S)-1-Pyrroline-5-carboxylate. L-Proline + NAD+ <=> (S)-1-Pyrroline-5-carboxylate + NADH + H+ (R01248, EC 1.5.1.2). Catalysed by pyrroline-5-carboxylate reductase: proC (MgSA37_02907), MgSA37_04169.
- L-Proline <=> (S)-1-Pyrroline-5-carboxylate. L-Proline + NADP+ <=> (S)-1-Pyrroline-5-carboxylate + NADPH + H+ (R01251, EC 1.5.1.2). Catalysed by pyrroline-5-carboxylate reductase: proC, MgSA37_04169.
- L-Proline <=> (S)-1-Pyrroline-5-carboxylate. L-Proline + Quinone <=> (S)-1-Pyrroline-5-carboxylate + Hydroquinone (R01253, EC 1.5.5.2). Catalysed by proline dehydrogenase: MgSA37_01925.
- ATP + Glycerol <=> ADP + sn-Glycerol 3-phosphate (R00847, EC 2.7.1.30). Catalysed by glycerol kinase: glpK (MgSA37_03164).
- CDP-diacylglycerol <=> Phosphatidylserine. CDP-diacylglycerol + L-Serine <=> CMP + Phosphatidylserine (R01800, EC 2.7.8.8). Catalysed by CDP-diacylglycerol---serine O-phosphatidyltransferase: MgSA37_03411.
- Phosphatidate <=> CDP-diacylglycerol. CTP + Phosphatidate <=> Diphosphate + CDP-diacylglycerol (R01799, EC 2.7.7.41). Catalysed by phosphatidate cytidylyltransferase: cdsA_1 (MgSA37_02453).
- Phosphatidate <=> 1-Acyl-sn-glycerol 3-phosphate. Phosphatidate + CoA <=> 1-Acyl-sn-glycerol 3-phosphate + Acyl-CoA (R02241, EC 2.3.1.51). Catalysed by 1-acyl-sn-glycerol-3-phosphate acyltransferase: MgSA37_03398, MgSA37_03399, MgSA37_04454.
- Phosphatidylcholine <=> 1,2-Diacyl-sn-glycerol. Phosphatidylcholine + H2O <=> 1,2-Diacyl-sn-glycerol + Choline phosphate (R01312, EC 3.1.4.3). Catalysed by phospholipase C: plcN_1 (MgSA37_01973), plcN_2 (MgSA37_01976).
- 1,2-Diacyl-sn-glycerol <=> Phosphatidate. ATP + 1,2-Diacyl-sn-glycerol <=> ADP + Phosphatidate (R02240, EC 2.7.1.107). Catalysed by diacylglycerol kinase (ATP): dgkA (MgSA37_01653).
- Phosphatidylethanolamine <=> 1,2-Diacyl-sn-glycerol. Phosphatidylethanolamine + H2O <=> 1,2-Diacyl-sn-glycerol + Ethanolamine phosphate (R02052, EC 3.1.4.3). Catalysed by phospholipase C: plcN_1, plcN_2.
- ADP <=> ATP. ATP + NDP <=> ADP + Nucleoside triphosphate (R00331, EC 2.7.4.6). Catalysed by nucleoside-diphosphate kinase: ndk (MgSA37_00203).
- L-Glutamate 5-semialdehyde <=> L-Glutamyl 5-phosphate. L-Glutamate 5-semialdehyde + Orthophosphate + NADP+ <=> L-Glutamyl 5-phosphate + NADPH + H+ (R03313, EC 1.2.1.41). Catalysed by glutamate-5-semialdehyde dehydrogenase: proA (MgSA37_02776).
- N-Acetyl-L-glutamate 5-semialdehyde <=> N-Acetyl-L-glutamate 5-phosphate. N-Acetyl-L-glutamate 5-semialdehyde + Orthophosphate + NADP+ <=> N-Acetyl-L-glutamate 5-phosphate + NADPH + H+ (R03443, EC 1.2.1.38). Catalysed by N-acetyl-gamma-glutamyl-phosphate reductase: argC (MgSA37_02916).
- sn-Glycerol 3-phosphate <=> Glycerone phosphate. sn-Glycerol 3-phosphate + FAD <=> Glycerone phosphate + FADH2 (R00848, EC 1.1.5.3). Catalysed by glycerol-3-phosphate dehydrogenase: glpD (MgSA37_03160).
- sn-Glycerol 3-phosphate <=> 1-Acyl-sn-glycerol 3-phosphate. Acyl phosphate + sn-Glycerol 3-phosphate <=> 1-Acyl-sn-glycerol 3-phosphate + Orthophosphate (R12241, EC 2.3.1.275). Catalysed by acyl phosphate:glycerol-3-phosphate acyltransferase: plsY (MgSA37_01329).
- D-Ribulose 5-phosphate <=> D-Xylulose 5-phosphate (R01529, EC 5.1.3.1). Catalysed by ribulose-phosphate 3-epimerase: rpe (MgSA37_03007).
- 2-Polyprenyl-6-methoxy-1,4-benzoquinone <=> 2-Polyprenyl-3-methyl-6-methoxy-1,4-benzoquinone. 2-Polyprenyl-6-methoxy-1,4-benzoquinone + S-Adenosyl-L-methionine <=> 2-Polyprenyl-3-methyl-6-methoxy-1,4-benzoquinone + S-Adenosyl-L-homocysteine (R08774). Catalysed by demethylmenaquinone methyltransferase / 2-methoxy-6-polyprenyl-1,4-benzoquinol methylase: ubiE_3.
- D-Fructose 6-phosphate <=> D-Fructose 1,6-bisphosphate. ATP + D-Fructose 6-phosphate <=> ADP + D-Fructose 1,6-bisphosphate (R00756, EC 2.7.1.11). Catalysed by 6-phosphofructokinase 1: pfkA_1 (MgSA37_01556); 6-phosphofructokinase 2: pfkB (MgSA37_03233).
- D-Fructose 1,6-bisphosphate <=> Glycerone phosphate + D-Glyceraldehyde 3-phosphate (R01068, EC 4.1.2.13). Catalysed by fructose-bisphosphate aldolase, class I: fda (MgSA37_01085); fructose-bisphosphate aldolase, class II: fbaA (MgSA37_03459).
- D-Glyceraldehyde 3-phosphate <=> Glycerone phosphate (R01015, EC 5.3.1.1). Catalysed by triosephosphate isomerase (TIM): tpiA (MgSA37_02103).
- D-Glyceraldehyde 3-phosphate <=> 3-Phospho-D-glyceroyl phosphate. D-Glyceraldehyde 3-phosphate + Orthophosphate + NAD+ <=> 3-Phospho-D-glyceroyl phosphate + NADH + H+ (R01061, EC 1.2.1.12). Catalysed by glyceraldehyde 3-phosphate dehydrogenase (phosphorylating): gap_1 (MgSA37_00054), gapA (MgSA37_01554).
- D-Ribose 5-phosphate <=> 5-Phospho-alpha-D-ribose 1-diphosphate. ATP + D-Ribose 5-phosphate <=> AMP + 5-Phospho-alpha-D-ribose 1-diphosphate (R01049, EC 2.7.6.1). Catalysed by ribose-phosphate pyrophosphokinase: prs (MgSA37_00986).
- D-Ribose 5-phosphate <=> D-Ribulose 5-phosphate (R01056, EC 5.3.1.6). Catalysed by ribose 5-phosphate isomerase A: rpiA (MgSA37_00582); ribose 5-phosphate isomerase B: rpiB (MgSA37_00316).
- D-Fructose 6-phosphate <=> D-Fructose 1,6-bisphosphate. D-Fructose 1,6-bisphosphate + H2O <=> D-Fructose 6-phosphate + Orthophosphate (R00762, EC 3.1.3.11). Catalysed by fructose-1,6-bisphosphatase I: fbp (MgSA37_01880).
- 2-Oxoadipate <=> Glutaryl-CoA. 2-Oxoadipate + CoA + NAD+ <=> Glutaryl-CoA + CO2 + NADH + H+ (R01933, EC 1.2.1.-). Catalysed by dihydrolipoyl dehydrogenase: lpd; 2-oxoglutarate dehydrogenase E2 component (dihydrolipoamide succinyltransferase): aceF.
- Glutaryl-CoA <=> Crotonoyl-CoA. Glutaryl-CoA + Electron-transferring flavoprotein <=> Crotonoyl-CoA + Reduced electron-transferring flavoprotein + CO2 (R02488, EC 1.3.8.6). Catalysed by glutaryl-CoA dehydrogenase: mmgC (MgSA37_02705).
- Deacetylcephalosporin C <=> Cephalosporin C. Cephalosporin C + H2O <=> Deacetylcephalosporin C + Acetate (R03062, EC 3.1.1.41). Catalysed by cephalosporin-C deacetylase: axe7A_1 (MgSA37_04241), axe7A_2 (MgSA37_04242).
- Indole <=> L-Tryptophan. L-Serine + Indole <=> L-Tryptophan + H2O (R00674, EC 4.2.1.20). Catalysed by tryptophan synthase alpha chain: trpA; tryptophan synthase beta chain: trpB.
- L-Arginine <=> L-Citrulline. L-Arginine + H2O <=> L-Citrulline + Ammonia (R00552, EC 3.5.3.6). Catalysed by arginine deiminase: arcA (MgSA37_02684).
- L-Arginine <=> Agmatine. L-Arginine <=> Agmatine + CO2 (R00566, EC 4.1.1.19). Catalysed by arginine decarboxylase: speA (MgSA37_02906).
- Agmatine <=> N-Carbamoylputrescine. Agmatine + H2O <=> N-Carbamoylputrescine + Ammonia (R01416, EC 3.5.3.12). Catalysed by agmatine deiminase: aguA (MgSA37_01221).
- Propanoyl-CoA <=> (S)-Methylmalonyl-CoA. ATP + Propanoyl-CoA + HCO3- <=> ADP + Orthophosphate + (S)-Methylmalonyl-CoA (R01859, EC 6.4.1.3). Catalysed by propionyl-CoA carboxylase beta subunit: accD5_1 (MgSA37_01067).
- Prephenate <=> 3-(4-Hydroxyphenyl)pyruvate. Prephenate + NADP+ <=> 3-(4-Hydroxyphenyl)pyruvate + CO2 + NADPH + H+ (R01730, EC 1.3.1.13). Catalysed by prephenate dehydrogenase (NADP+): tyrA (MgSA37_01016).
- Isocitrate <=> Oxalosuccinate. Isocitrate + NADP+ <=> Oxalosuccinate + NADPH + H+ (R01899, EC 1.1.1.42). Catalysed by isocitrate dehydrogenase: icd (MgSA37_03664).
- Oxalosuccinate <=> 2-Oxoglutarate. Oxalosuccinate <=> 2-Oxoglutarate + CO2 (R00268, EC 1.1.1.42). Catalysed by isocitrate dehydrogenase: icd.
- (S)-Malate <=> Fumarate. (S)-Malate <=> Fumarate + H2O (R01082, EC 4.2.1.2). Catalysed by fumarate hydratase, class II: fumC (MgSA37_00164).
- D-Glucose 1-phosphate <=> alpha-D-Glucose 6-phosphate (R00959, EC 5.4.2.2). Catalysed by phosphoglucomutase: pgcA (MgSA37_01690).
- D-Glucono-1,5-lactone 6-phosphate <=> 6-Phospho-D-gluconate. D-Glucono-1,5-lactone 6-phosphate + H2O <=> 6-Phospho-D-gluconate (R02035, EC 3.1.1.31). Catalysed by 6-phosphogluconolactonase: pgl_1 (MgSA37_00234).
- D-Glucose 1-phosphate <=> D-Glucose 6-phosphate (R08639, EC 5.4.2.2). Catalysed by phosphoglucomutase: pgcA.
- D-Glucose 6-phosphate <=> D-Glucose. ATP + D-Glucose <=> ADP + D-Glucose 6-phosphate (R00299, EC 2.7.1.2). Catalysed by glucokinase: glcK (MgSA37_03178).
- D-Glucono-1,5-lactone <=> D-Gluconic acid. D-Glucono-1,5-lactone + H2O <=> D-Gluconic acid (R01519, EC 3.1.1.17). Catalysed by gluconolactonase: gnl (MgSA37_03159).
- D-Gluconic acid <=> 6-Phospho-D-gluconate. ATP + D-Gluconic acid <=> ADP + 6-Phospho-D-gluconate (R01737, EC 2.7.1.12). Catalysed by gluconokinase: xylB_1 (MgSA37_02842).
- D-Glucose <=> D-Glucono-1,5-lactone. D-Glucose + Ubiquinone <=> D-Glucono-1,5-lactone + Ubiquinol (R06620, EC 1.1.5.2). Catalysed by quinoprotein glucose dehydrogenase: gcd (MgSA37_03285).
- D-Glucose 6-phosphate <=> 1D-myo-Inositol 3-phosphate (R07324, EC 5.5.1.4). Catalysed by myo-inositol-1-phosphate synthase: MgSA37_02615.
- 1D-myo-Inositol 3-phosphate <=> myo-Inositol. 1D-myo-Inositol 3-phosphate + H2O <=> myo-Inositol + Orthophosphate (R01187, EC 3.1.3.25). Catalysed by myo-inositol-1(or 4)-monophosphatase: suhB (MgSA37_02720).
- Starch <=> D-Glucose 1-phosphate. Starch + Orthophosphate <=> Amylose + D-Glucose 1-phosphate (R02111, EC 2.4.1.1). Catalysed by glycogen phosphorylase: MgSA37_02455.
- Starch <=> Maltose + Dextrin. Starch <=> Dextrin + Maltose (R02112, EC 3.2.1.1). Catalysed by alpha-amylase: MgSA37_01645, MgSA37_01758.
- Maltodextrin <=> Maltose. Maltodextrin + H2O <=> Maltose (R11262, EC 3.2.1.1). Catalysed by alpha-amylase: MgSA37_01645, MgSA37_01758.
- alpha,alpha-Trehalose <=> D-Glucose. alpha,alpha-Trehalose + H2O <=> 2 D-Glucose (R00010, EC 3.2.1.28). Catalysed by alpha,alpha-trehalase: treA (MgSA37_01993).
- L-Homoserine <=> O-Succinyl-L-homoserine. Succinyl-CoA + L-Homoserine <=> CoA + O-Succinyl-L-homoserine (R01777, EC 2.3.1.46). Catalysed by homoserine O-acetyltransferase/O-succinyltransferase: metX (MgSA37_02980).
- O-Succinyl-L-homoserine <=> Succinate + L-Cystathionine. O-Succinyl-L-homoserine + L-Cysteine <=> L-Cystathionine + Succinate (R03260, EC 2.5.1.48). Catalysed by cystathionine gamma-synthase: metC_2 (MgSA37_02973).
- Succinate <=> Succinyl-CoA. ATP + Succinate + CoA <=> ADP + Orthophosphate + Succinyl-CoA (R00405, EC 6.2.1.5). Catalysed by succinyl-CoA synthetase alpha subunit: sucD (MgSA37_04119); succinyl-CoA synthetase beta subunit: sucC (MgSA37_01813).
- Succinate <=> Fumarate. Quinone + Succinate <=> Hydroquinone + Fumarate (R02164, EC 1.3.5.1). Catalysed by succinate dehydrogenase flavoprotein subunit: frdA (MgSA37_01420); succinate dehydrogenase iron-sulfur subunit: frdB (MgSA37_01422); succinate dehydrogenase cytochrome b subunit: MgSA37_01419.
- L-Threonine <=> Glycine. L-Threonine <=> Glycine + Acetaldehyde (R00751, EC 4.1.2.48). Catalysed by threonine aldolase: ltaA (MgSA37_02138).
- L-Threonine <=> 2-Oxobutanoate. L-Threonine <=> 2-Oxobutanoate + Ammonia (R00996, EC 4.3.1.19). Catalysed by threonine dehydratase: tdcB.
- Links Echinenone and 3'-Hydroxyechinenone. Echinenone + 2 Reduced ferredoxin + H+ + Oxygen <=> 3'-Hydroxyechinenone + 2 Oxidized ferredoxin + H2O (R07561, EC 1.14.15.24). Catalysed by beta-carotene 3-hydroxylase: MgSA37_01906.
- Links 3'-Hydroxyechinenone and Adonixanthin. 3'-Hydroxyechinenone + 2 Reduced ferredoxin + H+ + Oxygen <=> Adonixanthin + 2 Oxidized ferredoxin + H2O (R07569, EC 1.14.15.24). Catalysed by beta-carotene 3-hydroxylase: MgSA37_01906.
- Echinenone <=> 3-Hydroxyechinenone. Echinenone + 2 Reduced ferredoxin + H+ + Oxygen <=> 3-Hydroxyechinenone + 2 Oxidized ferredoxin + H2O (R07562, EC 1.14.15.24). Catalysed by beta-carotene 3-hydroxylase: MgSA37_01906.
- 3-Hydroxyechinenone <=> Adonixanthin. 3-Hydroxyechinenone + 2 Reduced ferredoxin + H+ + Oxygen <=> Adonixanthin + 2 Oxidized ferredoxin + H2O (R07570, EC 1.14.15.24). Catalysed by beta-carotene 3-hydroxylase: MgSA37_01906.
- Penicillin <=> 6-Aminopenicillanate. Penicillin + H2O <=> Carboxylate + 6-Aminopenicillanate (R02170, EC 3.5.1.11). Catalysed by penicillin G amidase: quiP (MgSA37_01521).
- Penicillin <=> Penicilloic acid. Penicillin + H2O <=> Penicilloic acid (R06363, EC 3.5.2.6). Catalysed by beta-lactamase class A: per1 (MgSA37_03986), MgSA37_04147.
- Fe-coproporphyrin III <=> Coproporphyrin III. Fe-coproporphyrin III + 2 H+ <=> Coproporphyrin III + Fe2+ (R11329, EC 4.99.1.9). Catalysed by protoporphyrin/coproporphyrin ferrochelatase: hemH.
- IMP <=> 1-(5'-Phosphoribosyl)-5-formamido-4-imidazolecarboxamide. IMP + H2O <=> 1-(5'-Phosphoribosyl)-5-formamido-4-imidazolecarboxamide (R01127, EC 3.5.4.10). Catalysed by phosphoribosylaminoimidazolecarboxamide formyltransferase / IMP cyclohydrolase: purH (MgSA37_04081).
- IMP <=> Xanthosine 5'-phosphate. IMP + NAD+ + H2O <=> Xanthosine 5'-phosphate + NADH + H+ (R01130, EC 1.1.1.205). Catalysed by IMP dehydrogenase: guaB (MgSA37_03179).
- Xanthosine 5'-phosphate <=> Xanthosine. Xanthosine 5'-phosphate + H2O <=> Xanthosine + Orthophosphate (R02719, EC 3.1.3.5). Catalysed by 5'-nucleotidase: yfkN (MgSA37_02025); 5'-nucleotidase: nagD_1 (MgSA37_01898).
- Xanthosine <=> Xanthine. Xanthosine + Orthophosphate <=> Xanthine + alpha-D-Ribose 1-phosphate (R02297, EC 2.4.2.1). Catalysed by purine-nucleoside phosphorylase: punA (MgSA37_04139); purine/pyrimidine-nucleoside phosphorylase: MgSA37_04170.
- L-Asparagine <=> L-Aspartate. L-Asparagine + H2O <=> L-Aspartate + Ammonia (R00485, EC 3.5.1.1). Catalysed by L-asparaginase: ansA (MgSA37_00198).
- Sulfate <=> Adenylyl sulfate. ATP + Sulfate <=> Diphosphate + Adenylyl sulfate (R00529, EC 2.7.7.4). Catalysed by sulfate adenylyltransferase subunit 1: cysNC (MgSA37_03587); sulfate adenylyltransferase subunit 2: cysD (MgSA37_03588).
- N-Acetylornithine <=> L-Ornithine. N-Acetylornithine + H2O <=> Acetate + L-Ornithine (R00669, EC 3.5.1.16). Catalysed by acetylornithine deacetylase: dapE_2 (MgSA37_03998).
- Ethanol <=> Acetaldehyde. Ethanol + NADP+ <=> Acetaldehyde + NADPH + H+ (R00746, EC 1.1.1.2). Catalysed by alcohol dehydrogenase (NADP+): adhC2 (MgSA37_01835).
- Ethanol <=> Acetaldehyde. Ethanol + NAD+ <=> Acetaldehyde + NADH + H+ (R00754, EC 1.1.1.1). Catalysed by acetaldehyde dehydrogenase / alcohol dehydrogenase: adhE (MgSA37_02959); alcohol dehydrogenase, propanol-preferring: adhT_2 (MgSA37_00927).
- 5-Phosphoribosylamine <=> 5-Phospho-alpha-D-ribose 1-diphosphate. 5-Phosphoribosylamine + Diphosphate + L-Glutamate <=> L-Glutamine + 5-Phospho-alpha-D-ribose 1-diphosphate + H2O (R01072, EC 2.4.2.14). Catalysed by amidophosphoribosyltransferase: purF (MgSA37_01346).
- L-Leucine <=> 4-Methyl-2-oxopentanoate. L-Leucine + H2O + NAD+ <=> 4-Methyl-2-oxopentanoate + Ammonia + NADH + H+ (R01088, EC 1.4.1.9). Catalysed by leucine dehydrogenase: ldh.
- L-Leucine <=> 4-Methyl-2-oxopentanoate. L-Leucine + 2-Oxoglutarate <=> 4-Methyl-2-oxopentanoate + L-Glutamate (R01090, EC 2.6.1.42). Catalysed by branched-chain amino acid aminotransferase: ilvK, pabC.
- alpha-D-Glucose <=> beta-D-Glucose (R01602, EC 5.1.3.3). Catalysed by aldose 1-epimerase: mro_1 (MgSA37_02324), mro_2 (MgSA37_03490).
- beta-D-Glucose <=> beta-D-Glucose 6-phosphate. ATP + beta-D-Glucose <=> ADP + beta-D-Glucose 6-phosphate (R01600, EC 2.7.1.2). Catalysed by glucokinase: glcK.
- Apo-[acyl-carrier protein] <=> Acyl-carrier protein. CoA + Apo-[acyl-carrier protein] <=> Adenosine 3',5'-bisphosphate + Acyl-carrier protein (R01625, EC 2.7.8.7). Catalysed by holo-[acyl-carrier protein] synthase: acpS (MgSA37_02473), MgSA37_03137.
- alpha-D-Glucose <=> alpha-D-Glucose 6-phosphate. ATP + alpha-D-Glucose <=> ADP + alpha-D-Glucose 6-phosphate (R01786, EC 2.7.1.2). Catalysed by glucokinase: glcK.
- N-Acetylornithine <=> N-Acetyl-L-glutamate 5-semialdehyde. N-Acetylornithine + 2-Oxoglutarate <=> N-Acetyl-L-glutamate 5-semialdehyde + L-Glutamate (R02283, EC 2.6.1.11). Catalysed by acetylornithine/N-succinyldiaminopimelate aminotransferase: argD (MgSA37_02914).
- Prunasin <=> Mandelonitrile. Prunasin + H2O <=> Mandelonitrile + D-Glucose (R02558, EC 3.2.1.21). Catalysed by beta-glucosidase: bglB_1, bglX_1, bglX_2, bglB_2, bglX_3, xyl3A_1, bglB_3, bglX_4, xyl3A_2, bglX_5; beta-glucosidase: bglA_2.
- Prunasin <=> Amygdalin. Prunasin + D-Glucose <=> Amygdalin + H2O (R02985, EC 3.2.1.21). Catalysed by beta-glucosidase: bglB_1, bglX_1, bglX_2, bglB_2, bglX_3, xyl3A_1, bglB_3, bglX_4, xyl3A_2, bglX_5; beta-glucosidase: bglA_2.
- 5'-Phosphoribosylglycinamide <=> 5'-Phosphoribosyl-N-formylglycinamide. 10-Formyltetrahydrofolate + 5'-Phosphoribosylglycinamide <=> Tetrahydrofolate + 5'-Phosphoribosyl-N-formylglycinamide (R04325, EC 2.1.2.2). Catalysed by phosphoribosylglycinamide formyltransferase 1: purN (MgSA37_04098).
- 5'-Phosphoribosyl-N-formylglycinamide <=> 2-(Formamido)-N1-(5'-phosphoribosyl)acetamidine. ATP + 5'-Phosphoribosyl-N-formylglycinamide + L-Glutamine + H2O <=> ADP + Orthophosphate + 2-(Formamido)-N1-(5'-phosphoribosyl)acetamidine + L-Glutamate (R04463, EC 6.3.5.3). Catalysed by phosphoribosylformylglycinamidine synthase subunit PurS: MgSA37_03412; phosphoribosylformylglycinamidine synthase subunit PurQ / glutaminase: purQ; phosphoribosylformylglycinamidine synthase subunit PurL: purL (MgSA37_01873).
- 2-(Formamido)-N1-(5'-phosphoribosyl)acetamidine <=> Aminoimidazole ribotide. ATP + 2-(Formamido)-N1-(5'-phosphoribosyl)acetamidine <=> ADP + Orthophosphate + Aminoimidazole ribotide (R04208, EC 6.3.3.1). Catalysed by phosphoribosylformylglycinamidine cyclo-ligase: purM (MgSA37_01865).
- Aminoimidazole ribotide <=> 5-Carboxyamino-1-(5-phospho-D-ribosyl)imidazole. ATP + Aminoimidazole ribotide + HCO3- <=> ADP + Orthophosphate + 5-Carboxyamino-1-(5-phospho-D-ribosyl)imidazole (R07404, EC 6.3.4.18). Catalysed by 5-(carboxyamino)imidazole ribonucleotide synthase: purK (MgSA37_02130).
- 5-Carboxyamino-1-(5-phospho-D-ribosyl)imidazole <=> 1-(5-Phospho-D-ribosyl)-5-amino-4-imidazolecarboxylate (R07405, EC 5.4.99.18). Catalysed by 5-(carboxyamino)imidazole ribonucleotide mutase: purE (MgSA37_02128).
- 1-(5-Phospho-D-ribosyl)-5-amino-4-imidazolecarboxylate <=> 1-(5'-Phosphoribosyl)-5-amino-4-(N-succinocarboxamide)-imidazole. ATP + 1-(5-Phospho-D-ribosyl)-5-amino-4-imidazolecarboxylate + L-Aspartate <=> ADP + Orthophosphate + 1-(5'-Phosphoribosyl)-5-amino-4-(N-succinocarboxamide)-imidazole (R04591, EC 6.3.2.6). Catalysed by phosphoribosylaminoimidazole-succinocarboxamide synthase: purC (MgSA37_02992).
- 1-(5'-Phosphoribosyl)-5-amino-4-(N-succinocarboxamide)-imidazole <=> 1-(5'-Phosphoribosyl)-5-amino-4-imidazolecarboxamide. 1-(5'-Phosphoribosyl)-5-amino-4-(N-succinocarboxamide)-imidazole <=> Fumarate + 1-(5'-Phosphoribosyl)-5-amino-4-imidazolecarboxamide (R04559, EC 4.3.2.2). Catalysed by adenylosuccinate lyase: purB (MgSA37_02722).
- 1-(5'-Phosphoribosyl)-5-amino-4-imidazolecarboxamide <=> 1-(5'-Phosphoribosyl)-5-formamido-4-imidazolecarboxamide. 10-Formyltetrahydrofolate + 1-(5'-Phosphoribosyl)-5-amino-4-imidazolecarboxamide <=> Tetrahydrofolate + 1-(5'-Phosphoribosyl)-5-formamido-4-imidazolecarboxamide (R04560, EC 2.1.2.3). Catalysed by phosphoribosylaminoimidazolecarboxamide formyltransferase / IMP cyclohydrolase: purH.
- 2-Octaprenyl-6-methoxy-1,4-benzoquinone <=> 2-Octaprenyl-3-methyl-6-methoxy-1,4-benzoquinone. 2-Octaprenyl-6-methoxy-1,4-benzoquinone + S-Adenosyl-L-methionine <=> 2-Octaprenyl-3-methyl-6-methoxy-1,4-benzoquinone + S-Adenosyl-L-homocysteine (R04990). Catalysed by demethylmenaquinone methyltransferase / 2-methoxy-6-polyprenyl-1,4-benzoquinol methylase: ubiE_3.
- Lathosterol <=> 7-Dehydrocholesterol. Lathosterol + 2 Ferrocytochrome b5 + Oxygen + 2 H+ <=> 7-Dehydrocholesterol + 2 Ferricytochrome b5 + 2 H2O (R07215, EC 1.14.19.20). Catalysed by Delta7-sterol 5-desaturase: MgSA37_00138, MgSA37_02250.
- dTDP-6-deoxy-beta-L-talose <=> dTDP-L-rhamnose (R10279, EC 5.1.3.25). Catalysed by dTDP-L-rhamnose 4-epimerase: wbiB (MgSA37_03944).
- Sucrose <=> D-Fructose. Sucrose + H2O <=> D-Fructose + D-Glucose (R00801, EC 3.2.1.20). Catalysed by alpha-glucosidase: MgSA37_00531, yicI_1 (MgSA37_00621), yicI_2 (MgSA37_01104), yicI_3 (MgSA37_01545), MgSA37_04048.
- UDP-glucose <=> alpha,alpha'-Trehalose 6-phosphate. UDP-glucose + alpha-D-Glucose 6-phosphate <=> UDP + alpha,alpha'-Trehalose 6-phosphate (R02737, EC 2.4.1.15). Catalysed by trehalose 6-phosphate synthase/phosphatase: otsA (MgSA37_02940).
- alpha,alpha'-Trehalose 6-phosphate <=> alpha,alpha-Trehalose. alpha,alpha'-Trehalose 6-phosphate + H2O <=> alpha,alpha-Trehalose + Orthophosphate (R02778, EC 3.1.3.12). Catalysed by trehalose 6-phosphate synthase/phosphatase: otsA.
- (S)-3-Methyl-2-oxopentanoic acid + Enzyme N6-(lipoyl)lysine <=> [Dihydrolipoyllysine-residue (2-methylpropanoyl)transferase] S-(2-methylbutanoyl)dihydrolipoyllysine + CO2 (R04225, EC 1.2.4.4). Catalysed by 2-oxoisovalerate dehydrogenase E1 component: bfmBAB_1 (MgSA37_00323).
- Prephytoene diphosphate <=> all-trans-Phytoene + Diphosphate (R07270, EC 2.5.1.32). Catalysed by 15-cis-phytoene synthase: crtB.
- Episterol + 2 Ferrocytochrome b5 + Oxygen + 2 H+ <=> 5,7,24(28)-Ergostatrienol + 2 Ferricytochrome b5 + 2 H2O (R07505). Catalysed by Delta7-sterol 5-desaturase: MgSA37_00138, MgSA37_02250.
- Enzyme N6-(dihydrolipoyl)lysine + NAD+ <=> Enzyme N6-(lipoyl)lysine + NADH + H+ (R07618, EC 1.8.1.4). Catalysed by dihydrolipoyl dehydrogenase: lpd.

Other genes on the map
- plsX (MgSA37_00311): Phosphate acyltransferase [K03621; EC 2.3.1.274]
- MgSA37_01219: N-carbamoyl-D-amino acid hydrolase [K12251; EC 3.5.1.53]
- MgSA37_01966: ASPIC and UnbV [K21162]
- MgSA37_01999: FG-GAP repeat protein [K21162]
- MgSA37_03492: FG-GAP repeat protein [K21162]

Name of this pathway: Biosynthesis of secondary metabolites - Mucilaginibacter gotjawali
KEGG pathway mgot01110

Modules complete in this genome
- Valine/isoleucine biosynthesis, pyruvate => valine / 2-oxobutanoate => isoleucine (M00019)
- C10-C20 isoprenoid biosynthesis, bacteria (M00364)
- Histidine biosynthesis, PRPP => histidine (M00026)
- Threonine biosynthesis, aspartate => homoserine => threonine (M00018)
- Lycopene biosynthesis, geranylgeranyl-PP => lycopene (M00097)
- Leucine biosynthesis, 2-oxoisovalerate => 2-oxoisocaproate (M00432)
- dTDP-L-Rha biosynthesis, Glc-1P => dTDP-L-Rha (M00793)

Related pathways
- Glycolysis / Gluconeogenesis; Citrate cycle (TCA cycle); Pentose phosphate pathway; Ascorbate and aldarate metabolism; Steroid biosynthesis; Ubiquinone and other terpenoid-quinone biosynthesis; Arginine biosynthesis; Purine metabolism; Alanine, aspartate and glutamate metabolism; Glycine, serine and threonine metabolism; Monobactam biosynthesis; Cysteine and methionine metabolism; Valine, leucine and isoleucine degradation; Valine, leucine and isoleucine biosynthesis; Lysine biosynthesis; Penicillin and cephalosporin biosynthesis; Carbapenem biosynthesis; Histidine metabolism; Tryptophan metabolism; Phenylalanine, tyrosine and tryptophan biosynthesis; Novobiocin biosynthesis; Phosphonate and phosphinate metabolism; Cyanoamino acid metabolism; Starch and sucrose metabolism; Streptomycin biosynthesis; Polyketide sugar unit biosynthesis; Acarbose and validamycin biosynthesis; Glycerophospholipid metabolism; alpha-Linolenic acid metabolism; Glyoxylate and dicarboxylate metabolism; Butanoate metabolism; Riboflavin metabolism; Pantothenate and CoA biosynthesis; Porphyrin metabolism; Terpenoid backbone biosynthesis; Carotenoid biosynthesis; Biosynthesis of various plant secondary metabolites
